One subsystem of Gut microbiome atlas model msp_0123, a genome-scale metabolic model of Prevotella sp. CAG:520 (metagenomic species pangenome msp_0123): 3 reactions.
The model file names no subsystems; reactions are grouped by the subsystem or pathway that their identifiers have in BiGG, VMH, KEGG or MetaCyc, so a group may be only a fragment of its pathway.

- L-Aspartate + H+ → CO2 + beta-Alanine in the cytosol. L-Aspartate 1-carboxy-lyase (EC 4.1.1.11, 4.1.1.15), no gene assigned.
- ATP + beta-Alanine + Pantoate → PPi + AMP + PAN in the cytosol. (R)-Pantoate:beta-alanine ligase (AMP-forming) (EC 6.3.2.1), no gene assigned.
- Acrylyl-CoA + FADH2 → FAD + Propionyl-CoA in the cytosol. Propanoyl-CoA:(acceptor) 2,3-oxidoreductase (EC 1.3.99.3), no gene assigned.

Subsystem: beta-Alanine metabolism